Peptide metabolism in Enterococcus faecium E0045
Subsystem of AGORA2 Enterococcus faecium E0045, a genome-scale metabolic model of Enterococcus faecium E0045, version 2.01. It holds 18 reactions and 3 genes.

reaction | equation | compartment | EC | gene rule | PMID
Hydrolysis of L-alanyl-L-aspartate | L-alanyl-L-aspartate + Water ⇌ L-alanine + L-aspartate | cytosol | 3.4.11.23 | OG9_RS15985 or OG9_RS16225 or OG9_RS12200 | -
Hydrolysis of L-alanyl-L-glutamine | L-alanyl-L-glutamine + Water ⇌ L-alanine + L-glutamine | cytosol | 3.4.11.23 | OG9_RS15985 or OG9_RS16225 or OG9_RS12200 | -
Hydrolysis of L-alanyl-L-glutamate | L-alanyl-L-glutamate + Water ⇌ L-alanine + L-glutamate | cytosol | 3.4.11.23 | OG9_RS15985 or OG9_RS16225 or OG9_RS12200 | -
Hydrolysis of L-alanylglycine | L-alanylglycine + Water ⇌ L-alanine + Glycine | cytosol | 3.4.11.23 | OG9_RS15985 or OG9_RS16225 or OG9_RS12200 | -
Hydrolysis of L-alanyl-L-histidine | L-alanyl-L-histidine + Water ⇌ L-alanine + L-histidine | cytosol | 3.4.11.23 | OG9_RS15985 or OG9_RS16225 or OG9_RS12200 | -
Hydrolysis of L-alanyl-L-leucine | L-alanyl-L-leucine + Water ⇌ L-alanine + L-leucine | cytosol | 3.4.11.23 | OG9_RS15985 or OG9_RS16225 or OG9_RS12200 | -
Hydrolysis of L-alanyl-L-threonine | L-alanyl-L-threonine + Water ⇌ L-alanine + L-threonine | cytosol | 3.4.11.23 | OG9_RS15985 or OG9_RS16225 or OG9_RS12200 | -
Hydrolysis of L-methionyl-L-alanine | Water + L-methionyl-L-alanine ⇌ L-alanine + L-methionine | cytosol | 3.4.11.23 | OG9_RS15985 or OG9_RS16225 or OG9_RS12200 | -
Hydrolysis of Glycyl-L-methionine | Glycyl-L-methionine + Water ⇌ Glycine + L-methionine | cytosol | 3.4.11.23 | OG9_RS15985 or OG9_RS16225 or OG9_RS12200 | -
Hydrolysis of Glycyl-L-asparagine | Glycyl-L-asparagine + Water ⇌ L-asparagine + Glycine | cytosol | 3.4.11.23 | OG9_RS15985 or OG9_RS16225 or OG9_RS12200 | -
Hydrolysis of Glycyl-L-aspartate | Glycyl-L-aspartate + Water ⇌ L-aspartate + Glycine | cytosol | 3.4.11.23 | OG9_RS15985 or OG9_RS16225 or OG9_RS12200 | -
Hydrolysis of Glycyl-L-glutamine | Glycyl-L-glutamine + Water ⇌ L-glutamine + Glycine | cytosol | 3.4.11.23 | OG9_RS15985 or OG9_RS16225 or OG9_RS12200 | -
Hydrolysis of Glycyl-L-glutamate | Glycyl-L-glutamate + Water ⇌ L-glutamate + Glycine | cytosol | 3.4.11.23 | OG9_RS15985 or OG9_RS16225 or OG9_RS12200 | -
Hydrolysis of Glycylleucine | Glycylleucine + Water ⇌ Glycine + L-leucine | cytosol | 3.4.11.2 | OG9_RS15985 or OG9_RS16225 or OG9_RS12200 | -
Hydrolysis of Glycylphenylalanine | Glycylphenylalanine + Water ⇌ Glycine + L-phenylalanine | cytosol | 3.4.11.2 | OG9_RS15985 or OG9_RS16225 or OG9_RS12200 | -
Hydrolysis of Prolylglycine | Glycylproline + Water ⇌ Glycine + L-proline | cytosol | 3.4.13.18 | OG9_RS15985 or OG9_RS16225 or OG9_RS12200 | -
Hydrolysis of Glycyl-L-tyrosine | Glycyl-L-tyrosine + Water ⇌ Glycine + L-tyrosine | cytosol | 3.4.11.23 | OG9_RS15985 or OG9_RS16225 or OG9_RS12200 | -
Gly-Cys aminopeptidase | Gly-Cys + Water → L-cysteine + Glycine | cytosol | - | OG9_RS15985 or OG9_RS16225 or OG9_RS12200 | -